A KEGG organism pathway
Organism: Zobellella denitrificans (Prokaryotes > Bacteria > other Gammaproteobacteria > Zobellella)
Derived from the reference map by orthology, which does not show that the pathway is active here.

[Reaction sequence 1]
1. Catechol => 2-Hydroxymuconate semialdehyde. Catechol + Oxygen <=> 2-Hydroxymuconate semialdehyde (R00816, EC 1.13.11.2). Catalysed by catechol 2,3-dioxygenase: AN401_14595.
2. 2-Hydroxymuconate semialdehyde => 2-Hydroxymuconate. 2-Hydroxymuconate semialdehyde + NAD+ + H2O <=> 2-Hydroxymuconate + NADH + H+ (R02762, EC 1.2.1.85). Catalysed by aminomuconate-semialdehyde/2-hydroxymuconate-6-semialdehyde dehydrogenase: AN401_14590.
3. 2-Hydroxymuconate <=> gamma-Oxalocrotonate (R03966, EC 5.3.2.6). Catalysed by 4-oxalocrotonate tautomerase: AN401_14605, AN401_17410.
4. gamma-Oxalocrotonate => 2-Hydroxy-2,4-pentadienoate. gamma-Oxalocrotonate <=> 2-Hydroxy-2,4-pentadienoate + CO2 (R02602, EC 4.1.1.77). Catalysed by 2-oxo-3-hexenedioate decarboxylase: AN401_14610.
5. 2-Hydroxy-2,4-pentadienoate => 4-Hydroxy-2-oxopentanoate. 2-Hydroxy-2,4-pentadienoate + H2O <=> 4-Hydroxy-2-oxopentanoate (R02601, EC 4.2.1.80). Catalysed by 2-keto-4-pentenoate hydratase: AN401_03015; 2-oxopent-4-enoate/cis-2-oxohex-4-enoate hydratase: AN401_14585.
6. 4-Hydroxy-2-oxopentanoate => Pyruvate + Acetaldehyde. Acetaldehyde + Pyruvate <=> 4-Hydroxy-2-oxopentanoate (R00750, EC 4.1.3.39). Catalysed by 4-hydroxy 2-oxovalerate aldolase: AN401_03025; 4-hydroxy-2-oxovalerate/4-hydroxy-2-oxohexanoate aldolase: AN401_14615.
7. Acetaldehyde => Acetyl-CoA. Acetaldehyde + CoA + NAD+ <=> Acetyl-CoA + NADH + H+ (R00228, EC 1.2.1.10). Catalysed by acetaldehyde dehydrogenase / alcohol dehydrogenase: AN401_05335; acetaldehyde dehydrogenase: AN401_03020; acetaldehyde/propanal dehydrogenase: AN401_14620.
8. New starting compound: 4-Methylcatechol => 2-Hydroxy-5-methyl-cis,cis-muconic semialdehyde. 4-Methylcatechol + Oxygen <=> 2-Hydroxy-5-methyl-cis,cis-muconic semialdehyde (R05295, EC 1.13.11.2). Catalysed by catechol 2,3-dioxygenase: AN401_14595.
9. 2-Hydroxy-5-methyl-cis,cis-muconic semialdehyde => 2-Hydroxy-5-methyl-cis,cis-muconate. 2-Hydroxy-5-methyl-cis,cis-muconic semialdehyde + NAD+ + H2O <=> 2-Hydroxy-5-methyl-cis,cis-muconate + NADH + H+ (R05353, EC 1.2.1.85). Catalysed by aminomuconate-semialdehyde/2-hydroxymuconate-6-semialdehyde dehydrogenase: AN401_14590.
10. 2-Hydroxy-5-methyl-cis,cis-muconate <=> 2-Oxo-5-methyl-cis-muconate (R05389, EC 5.3.2.6). Catalysed by 4-oxalocrotonate tautomerase: AN401_14605, AN401_17410.
11. 2-Oxo-5-methyl-cis-muconate => 2-Hydroxy-cis-hex-2,4-dienoate. 2-Oxo-5-methyl-cis-muconate <=> 2-Hydroxy-cis-hex-2,4-dienoate + CO2 (R05374, EC 4.1.1.77). Catalysed by 2-oxo-3-hexenedioate decarboxylase: AN401_14610.
12. 2-Hydroxy-cis-hex-2,4-dienoate => 4-Hydroxy-2-oxohexanoic acid. 2-Hydroxy-cis-hex-2,4-dienoate + H2O <=> 4-Hydroxy-2-oxohexanoic acid (R05864, EC 4.2.1.132). Catalysed by 2-oxopent-4-enoate/cis-2-oxohex-4-enoate hydratase: AN401_14585.
13. 4-Hydroxy-2-oxohexanoic acid => Pyruvate + Propanal. Propanal + Pyruvate <=> 4-Hydroxy-2-oxohexanoic acid (R05298, EC 4.1.3.43). Catalysed by 4-hydroxy-2-oxovalerate/4-hydroxy-2-oxohexanoate aldolase: AN401_14615.
14. Propanal => Propanoyl-CoA. Propanal + NAD+ + CoA <=> Propanoyl-CoA + NADH + H+ (R09097, EC 1.2.1.87). Catalysed by acetaldehyde/propanal dehydrogenase: AN401_14620.

[Reaction sequence 2]
1. Benzoate => (1R,6S)-1,6-Dihydroxycyclohexa-2,4-diene-1-carboxylate. Benzoate + NADH + H+ + Oxygen <=> (1R,6S)-1,6-Dihydroxycyclohexa-2,4-diene-1-carboxylate + NAD+ (R05621, EC 1.14.12.10). Catalysed by benzoate/toluate 1,2-dioxygenase subunit alpha: AN401_00180; benzoate/toluate 1,2-dioxygenase subunit beta: AN401_00175; benzoate/toluate 1,2-dioxygenase reductase component: AN401_00170.
2. (1R,6S)-1,6-Dihydroxycyclohexa-2,4-diene-1-carboxylate => Catechol. (1R,6S)-1,6-Dihydroxycyclohexa-2,4-diene-1-carboxylate + NAD+ <=> Catechol + NADH + CO2 + H+ (R00813, EC 1.3.1.25). Catalysed by dihydroxycyclohexadiene carboxylate dehydrogenase: benD (AN401_00165).
3. New starting compound: Toluate => cis-1,2-Dihydroxy-4-methylcyclohexa-3,5-diene-1-carboxylate. Toluate + Oxygen + NADH + H+ <=> cis-1,2-Dihydroxy-4-methylcyclohexa-3,5-diene-1-carboxylate + NAD+ (R05290, EC 1.14.12.-). Catalysed by benzoate/toluate 1,2-dioxygenase subunit alpha: AN401_00180; benzoate/toluate 1,2-dioxygenase subunit beta: AN401_00175; benzoate/toluate 1,2-dioxygenase reductase component: AN401_00170.
4. cis-1,2-Dihydroxy-4-methylcyclohexa-3,5-diene-1-carboxylate => 4-Methylcatechol. cis-1,2-Dihydroxy-4-methylcyclohexa-3,5-diene-1-carboxylate + NAD+ <=> 4-Methylcatechol + CO2 + NADH + H+ (R05292, EC 1.3.1.67). Catalysed by dihydroxycyclohexadiene carboxylate dehydrogenase: benD.
5. New starting compound: o-Toluate => 1,2-Dihydroxy-6-methylcyclohexa-3,5-dienecarboxylate. o-Toluate + Oxygen + NADH + H+ <=> 1,2-Dihydroxy-6-methylcyclohexa-3,5-dienecarboxylate + NAD+ (R05428, EC 1.14.12.-). Catalysed by benzoate/toluate 1,2-dioxygenase subunit alpha: AN401_00180; benzoate/toluate 1,2-dioxygenase subunit beta: AN401_00175; benzoate/toluate 1,2-dioxygenase reductase component: AN401_00170.
6. 1,2-Dihydroxy-6-methylcyclohexa-3,5-dienecarboxylate => 2,3-Dihydroxytoluene. 1,2-Dihydroxy-6-methylcyclohexa-3,5-dienecarboxylate + NAD+ <=> 2,3-Dihydroxytoluene + NADH + CO2 + H+ (R05314, EC 1.3.1.68). Catalysed by dihydroxycyclohexadiene carboxylate dehydrogenase: benD.
7. New starting compound: m-Methylbenzoate => 1,6-Dihydroxy-5-methylcyclohexa-2,4-dienecarboxylate. m-Methylbenzoate + NADH + Oxygen + H+ <=> 1,6-Dihydroxy-5-methylcyclohexa-2,4-dienecarboxylate + NAD+ (R05665, EC 1.14.12.-). Catalysed by benzoate/toluate 1,2-dioxygenase subunit alpha: AN401_00180; benzoate/toluate 1,2-dioxygenase subunit beta: AN401_00175; benzoate/toluate 1,2-dioxygenase reductase component: AN401_00170.
8. 1,6-Dihydroxy-5-methylcyclohexa-2,4-dienecarboxylate => 2,3-Dihydroxytoluene. 1,6-Dihydroxy-5-methylcyclohexa-2,4-dienecarboxylate + NAD+ <=> 2,3-Dihydroxytoluene + CO2 + NADH + H+ (R05309, EC 1.3.1.-). Catalysed by dihydroxycyclohexadiene carboxylate dehydrogenase: benD.

[Reaction sequence 3 (genes listed for only part of it)]
1. trans-Cinnamate => cis-3-(3-Carboxyethenyl)-3,5-cyclohexadiene-1,2-diol. trans-Cinnamate + Oxygen + NADH + H+ <=> cis-3-(3-Carboxyethenyl)-3,5-cyclohexadiene-1,2-diol + NAD+ (R06783, EC 1.14.12.19). Catalysed by 3-phenylpropionate/trans-cinnamate dioxygenase ferredoxin reductase component: AN401_07875, AN401_14395; 3-phenylpropionate/trans-cinnamate dioxygenase ferredoxin component: AN401_07870.
2. cis-3-(3-Carboxyethenyl)-3,5-cyclohexadiene-1,2-diol => trans-2,3-Dihydroxycinnamate. Reaction R06785. No gene is listed for this step.
3. From the substrate of step 1: trans-Cinnamate => trans-3-Hydroxycinnamate. Reaction R06781. No gene is listed for this step.
4. trans-3-Hydroxycinnamate => trans-2,3-Dihydroxycinnamate. trans-3-Hydroxycinnamate + Oxygen + NADH + H+ <=> trans-2,3-Dihydroxycinnamate + H2O + NAD+ (R06787, EC 1.14.13.127). Catalysed by 3-(3-hydroxy-phenyl)propionate hydroxylase: mhpA (AN401_03000).
5. trans-2,3-Dihydroxycinnamate => 2-Hydroxy-6-ketononatrienedioate. trans-2,3-Dihydroxycinnamate + Oxygen <=> 2-Hydroxy-6-ketononatrienedioate (R06788, EC 1.13.11.16). Catalysed by 2,3-dihydroxyphenylpropionate 1,2-dioxygenase: mhpB (AN401_03005).
6. 2-Hydroxy-6-ketononatrienedioate => 2-Hydroxy-2,4-pentadienoate. 2-Hydroxy-6-ketononatrienedioate + H2O <=> 2-Hydroxy-2,4-pentadienoate + Fumarate (R06789, EC 3.7.1.14). Catalysed by 2-hydroxy-6-oxonona-2,4-dienedioate hydrolase: AN401_03010.
7. 2-Hydroxy-2,4-pentadienoate => 4-Hydroxy-2-oxopentanoate. Reaction R02601 (AN401_03015, AN401_14585), as in step 5 of reaction sequence 1.
8. 4-Hydroxy-2-oxopentanoate => Acetaldehyde. Reaction R00750 (AN401_03025, AN401_14615), as in step 6 of reaction sequence 1.
9. Acetaldehyde => Acetyl-CoA. Reaction R00228 (AN401_05335, AN401_03020, AN401_14620), as in step 7 of reaction sequence 1.

[Reaction sequence 4]
1. Catechol => cis,cis-Muconate. Catechol + Oxygen <=> cis,cis-Muconate (R00817, EC 1.13.11.1). Catalysed by catechol 1,2-dioxygenase: AN401_00185.
2. cis,cis-Muconate <=> (S)-5-Oxo-2,5-dihydrofuran-2-acetate (R06989, EC 5.5.1.1). Catalysed by muconate cycloisomerase: AN401_00195.
3. (S)-5-Oxo-2,5-dihydrofuran-2-acetate <=> 2-Oxo-2,3-dihydrofuran-5-acetate (R06990, EC 5.3.3.4). Catalysed by muconolactone D-isomerase: AN401_00190.
4. 2-Oxo-2,3-dihydrofuran-5-acetate => 3-Oxoadipate. 2-Oxo-2,3-dihydrofuran-5-acetate + H2O <=> 3-Oxoadipate (R02991, EC 3.1.1.24). Catalysed by 3-oxoadipate enol-lactonase: AN401_00225.

[Further reactions]
  5-Carboxymethyl-2-hydroxymuconate <=> 5-Carboxy-2-oxohept-3-enedioate (R04379, EC 5.3.3.10). Catalysed by 5-carboxymethyl-2-hydroxymuconate isomerase: AN401_13005.
  Succinate + 2-Hydroxy-2,4-pentadienoate => 2-Hydroxy-6-oxonona-2,4-diene-1,9-dioate. 2-Hydroxy-2,4-pentadienoate + Succinate <=> 2-Hydroxy-6-oxonona-2,4-diene-1,9-dioate + H2O (R02603, EC 3.7.1.14). Catalysed by 2-hydroxy-6-oxonona-2,4-dienedioate hydrolase: AN401_03010.
  4-Methylcatechol => 3-Methyl-cis,cis-hexadienedioate. 4-Methylcatechol + Oxygen <=> 3-Methyl-cis,cis-hexadienedioate (R05299, EC 1.13.11.1). Catalysed by catechol 1,2-dioxygenase: AN401_00185.
  3-Methyl-cis,cis-hexadienedioate <=> 3-Methylmuconolactone (R09229, EC 5.5.1.1). Catalysed by muconate cycloisomerase: AN401_00195.
  Toluate => cis-1,2-Dihydroxy-4-methylcyclohexa-3,5-diene-1-carboxylate. Toluate + Oxygen + NADPH + H+ <=> cis-1,2-Dihydroxy-4-methylcyclohexa-3,5-diene-1-carboxylate + NADP+ (R05291, EC 1.14.12.-). Catalysed by benzoate/toluate 1,2-dioxygenase subunit alpha: AN401_00180; benzoate/toluate 1,2-dioxygenase subunit beta: AN401_00175; benzoate/toluate 1,2-dioxygenase reductase component: AN401_00170.
  cis-1,2-Dihydroxy-4-methylcyclohexa-3,5-diene-1-carboxylate => 4-Methylcatechol. cis-1,2-Dihydroxy-4-methylcyclohexa-3,5-diene-1-carboxylate + NADP+ <=> 4-Methylcatechol + CO2 + NADPH + H+ (R05293, EC 1.3.1.67). Catalysed by dihydroxycyclohexadiene carboxylate dehydrogenase: benD.
  Benzoate => (1R,6S)-1,6-Dihydroxycyclohexa-2,4-diene-1-carboxylate. Benzoate + NADPH + H+ + Oxygen <=> (1R,6S)-1,6-Dihydroxycyclohexa-2,4-diene-1-carboxylate + NADP+ (R05622, EC 1.14.12.10). Catalysed by benzoate/toluate 1,2-dioxygenase subunit alpha: AN401_00180; benzoate/toluate 1,2-dioxygenase subunit beta: AN401_00175; benzoate/toluate 1,2-dioxygenase reductase component: AN401_00170.
  2,3-Dihydroxytoluene => 2-Hydroxy-6-keto-2,4-heptadienoate. 2,3-Dihydroxytoluene + Oxygen <=> 2-Hydroxy-6-keto-2,4-heptadienoate (R04089, EC 1.13.11.2). Catalysed by catechol 2,3-dioxygenase: AN401_14595.
  Phenol => 4-Hydroxybenzoate. 4-Hydroxybenzoate <=> Phenol + CO2 (R01238, EC 4.1.1.61). Catalysed by flavin prenyltransferase: AN401_01340.
  3-Vinylcatechol => 2-Hydroxy-6-oxoocta-2,4,7-trienoate. 3-Vinylcatechol + Oxygen <=> 2-Hydroxy-6-oxoocta-2,4,7-trienoate (R05404, EC 1.13.11.2). Catalysed by catechol 2,3-dioxygenase: AN401_14595.
  3-(3-Hydroxyphenyl)propanoic acid => 3-(2,3-Dihydroxyphenyl)propanoate. 3-(3-Hydroxyphenyl)propanoic acid + Oxygen + NADH + H+ <=> 3-(2,3-Dihydroxyphenyl)propanoate + H2O + NAD+ (R06786, EC 1.14.13.127). Catalysed by 3-(3-hydroxy-phenyl)propionate hydroxylase: mhpA.
  3-(2,3-Dihydroxyphenyl)propanoate => 2-Hydroxy-6-oxonona-2,4-diene-1,9-dioate. 3-(2,3-Dihydroxyphenyl)propanoate + Oxygen <=> 2-Hydroxy-6-oxonona-2,4-diene-1,9-dioate (R04376, EC 1.13.11.16). Catalysed by 2,3-dihydroxyphenylpropionate 1,2-dioxygenase: mhpB.
  Phenylpropanoate => cis-3-(Carboxy-ethyl)-3,5-cyclo-hexadiene-1,2-diol. Phenylpropanoate + Oxygen + NADH + H+ <=> cis-3-(Carboxy-ethyl)-3,5-cyclo-hexadiene-1,2-diol + NAD+ (R06782, EC 1.14.12.19). Catalysed by 3-phenylpropionate/trans-cinnamate dioxygenase ferredoxin reductase component: AN401_07875, AN401_14395; 3-phenylpropionate/trans-cinnamate dioxygenase ferredoxin component: AN401_07870.
  1-Hydroxymethylnaphthalene => 1-Naphthaldehyde. 1-Hydroxymethylnaphthalene + NAD+ <=> 1-Naphthaldehyde + NADH + H+ (R06917, EC 1.1.1.1). Catalysed by S-(hydroxymethyl)glutathione dehydrogenase / alcohol dehydrogenase: AN401_15290; acetaldehyde dehydrogenase / alcohol dehydrogenase: AN401_05335; alcohol dehydrogenase: AN401_05445.
  (2-Naphthyl)methanol => 2-Naphthaldehyde. (2-Naphthyl)methanol + NAD+ <=> 2-Naphthaldehyde + NADH + H+ (R06927, EC 1.1.1.1). Catalysed by S-(hydroxymethyl)glutathione dehydrogenase / alcohol dehydrogenase: AN401_15290; acetaldehyde dehydrogenase / alcohol dehydrogenase: AN401_05335; alcohol dehydrogenase: AN401_05445.
  2-Fluorobenzoate => 6-Fluorocyclohexadiene-cis,cis-1,2-diol-1-carboxylate. 2-Fluorobenzoate + NADH + H+ + Oxygen <=> 6-Fluorocyclohexadiene-cis,cis-1,2-diol-1-carboxylate + NAD+ (R08101, EC 1.14.12.10). Catalysed by benzoate/toluate 1,2-dioxygenase subunit alpha: AN401_00180; benzoate/toluate 1,2-dioxygenase subunit beta: AN401_00175; benzoate/toluate 1,2-dioxygenase reductase component: AN401_00170.
  3-Fluorobenzoate => 5-Fluorocyclohexadiene-cis,cis-1,2-diol-1-carboxylate. 3-Fluorobenzoate + NADH + H+ + Oxygen <=> 5-Fluorocyclohexadiene-cis,cis-1,2-diol-1-carboxylate + NAD+ (R08109, EC 1.14.12.10). Catalysed by benzoate/toluate 1,2-dioxygenase subunit alpha: AN401_00180; benzoate/toluate 1,2-dioxygenase subunit beta: AN401_00175; benzoate/toluate 1,2-dioxygenase reductase component: AN401_00170.
  5-Fluorocyclohexadiene-cis,cis-1,2-diol-1-carboxylate => 4-Fluorocatechol. 5-Fluorocyclohexadiene-cis,cis-1,2-diol-1-carboxylate + NAD+ <=> 4-Fluorocatechol + NADH + CO2 + H+ (R08112, EC 1.3.1.25). Catalysed by dihydroxycyclohexadiene carboxylate dehydrogenase: benD.
  4-Fluorobenzoate => 4-Fluorocyclohexadiene-cis,cis-1,2-diol-1-carboxylate. 4-Fluorobenzoate + NADH + H+ + Oxygen <=> 4-Fluorocyclohexadiene-cis,cis-1,2-diol-1-carboxylate + NAD+ (R08110, EC 1.14.12.10). Catalysed by benzoate/toluate 1,2-dioxygenase subunit alpha: AN401_00180; benzoate/toluate 1,2-dioxygenase subunit beta: AN401_00175; benzoate/toluate 1,2-dioxygenase reductase component: AN401_00170.
  4-Fluorocyclohexadiene-cis,cis-1,2-diol-1-carboxylate => 4-Fluorocatechol. 4-Fluorocyclohexadiene-cis,cis-1,2-diol-1-carboxylate + NAD+ <=> 4-Fluorocatechol + NADH + CO2 + H+ (R08113, EC 1.3.1.25). Catalysed by dihydroxycyclohexadiene carboxylate dehydrogenase: benD.

This pathway is Degradation of aromatic compounds - Zobellella denitrificans.
KEGG pathway zdf01220
Class: Pathway map

[Modules complete in this genome]
  Trans-cinnamate degradation, trans-cinnamate => acetyl-CoA (M00545)
  Benzoate degradation, benzoate => catechol / methylbenzoate => methylcatechol (M00551)
  Catechol ortho-cleavage, catechol => 3-oxoadipate (M00568)
  Catechol meta-cleavage, catechol => acetyl-CoA / 4-methylcatechol => propanoyl-CoA (M00569)
